Cardiolipin Biosynthesis CL(i-12:0/i-21:0/i-19:0/i-16:0) (SMP0054215, PW055123)

Organism: Homo sapiens
Category: Disease

Description
Cardiolipin (CL) is an important component of the inner mitochondrial membrane where it constitutes about 20% of the total lipid composition. It is essential for the optimal function of numerous enzymes that are involved in mitochondrial energy metabolism. (Wikipedia) Cardiolipin biosynthesis occurs mainly in the mitochondria, but there also exists an alternative synthesis route for CDP-diacylglycerol that takes place in the endoplasmic reticulum. This second route may supplement this pathway. All membrane-localized enzymes are coloured dark green in the image. First, dihydroxyacetone phosphate (or glycerone phosphate) from glycolysis is used by the cytosolic enzyme glycerol-3-phosphate dehydrogenase [NAD(+)] to synthesize sn-glycerol 3-phosphate. Second, the mitochondrial outer membrane enzyme glycerol-3-phosphate acyltransferase esterifies an acyl-group to the sn-1 position of sn-glycerol 3-phosphate to form 1-acyl-sn-glycerol 3-phosphate (lysophosphatidic acid or LPA). Third, the enzyme 1-acyl-sn-glycerol-3-phosphate acyltransferase converts LPA into phosphatidic acid (PA or 1,2-diacyl-sn-glycerol 3-phosphate) by esterifying an acyl-group to the sn-2 position of the glycerol backbone. PA is then transferred to the inner mitochondrial membrane to continue cardiolipin synthesis. Fourth, magnesium-dependent phosphatidate cytidylyltransferase catalyzes the conversion of PA into CDP-diacylglycerol. Fifth, CDP-diacylglycerol--glycerol-3-phosphate 3-phosphatidyltransferase synthesizes phosphatidylglycerophosphate (PGP). Sixth, phosphatidylglycerophosphatase and protein-tyrosine phosphatase dephosphorylates PGP to form phosphatidylglycerol (PG). Last, cardiolipin synthase catalyzes the synthesis of cardiolipin by transferring a phosphatidyl group from a second CDP-diacylglycerol to PG. It requires a divalent metal cation cofactor. Newly synthesized cardiolipins undergo remodeling, a process carried out by the enzyme tafazzin. A mutated tafazzin gene disrupts this post-synthetic remodeling and causes Barth syndrome (BTHS), an X-linked human disease (PMID: 16973164). BTHS patients seem to lack acyl specificity and consequently, many potential cardiolipin species can exist (PMID: 16226238).

Steps
1. NADH + Dihydroxyacetone phosphate + Hydrogen Ion => NAD + Glycerol 3-phosphate; catalysed by Glycerol-3-phosphate dehydrogenase [NAD(+)], cytoplasmic (GPD1)
2. Isododecanoyl-CoA + Glycerol 3-phosphate => Coenzyme A + LPA(i-12:0/0:0); catalysed by Glycerol-3-phosphate acyltransferase 1, mitochondrial (GPAM)
3. LPA(i-12:0/0:0) + Isoheneicosanoyl-CoA => Coenzyme A + PA(i-12:0/i-21:0); catalysed by 1-acyl-sn-glycerol-3-phosphate acyltransferase epsilon (AGPAT5)
4. Cytidine triphosphate + PA(i-12:0/i-21:0) => CDP-DG(i-12:0/i-21:0) + Pyrophosphate; catalysed by Phosphatidate cytidylyltransferase 2 (CDS2); EC 2.7.7.41
5. CDP-DG(i-12:0/i-21:0) + Glycerol 3-phosphate => Cytidine monophosphate + PGP(i-12:0/i-21:0); catalysed by CDP-diacylglycerol--glycerol-3-phosphate 3-phosphatidyltransferase, mitochondrial (PGS1); EC 2.7.8.5
6. Water + PGP(i-12:0/i-21:0) => Phosphate + PG(i-12:0/i-21:0); catalysed by Phosphatidylglycerophosphatase and protein-tyrosine phosphatase 1 (PTPMT1)
7. CDP-DG(i-19:0/i-16:0) + PG(i-12:0/i-21:0) => CL(i-12:0/i-21:0/i-19:0/i-16:0) + Cytidine monophosphate; catalysed by Cardiolipin synthase (CRLS1)

Linked pathways
Glycolysis via Dihydroxyacetone phosphate

Proteins
Phosphatidate cytidylyltransferase 2 (CDS2, O95674); Cardiolipin synthase (CRLS1, Q9UJA2); CDP-diacylglycerol--glycerol-3-phosphate 3-phosphatidyltransferase, mitochondrial (PGS1, Q32NB8); Glycerol-3-phosphate acyltransferase 1, mitochondrial (GPAM, Q9HCL2); Glycerol-3-phosphate dehydrogenase [NAD(+)], cytoplasmic (GPD1, P21695); Phosphatidylglycerophosphatase and protein-tyrosine phosphatase 1 (PTPMT1, Q8WUK0); 1-acyl-sn-glycerol-3-phosphate acyltransferase epsilon (AGPAT5, Q9NUQ2)

Metabolites
CDP-DG(i-12:0/i-21:0); CDP-DG(i-19:0/i-16:0); CL(i-12:0/i-21:0/i-19:0/i-16:0); Coenzyme A; Cytidine monophosphate; Cytidine triphosphate; Dihydroxyacetone phosphate; Glycerol 3-phosphate; Hydrogen Ion; Isododecanoyl-CoA; Isoheneicosanoyl-CoA; LPA(i-12:0/0:0); NAD; NADH; PA(i-12:0/i-21:0); PG(i-12:0/i-21:0); PGP(i-12:0/i-21:0); Phosphate; Pyrophosphate; Water

References
PMID 16678169, PMID 21173190, PMID 22409430, PMID 18238778, PMID 16460752, PMID 24549054, PMID 7772607, PMID 14702039, PMID 17974005